AGORA2 Bacillus atrophaeus ATCC 49822 2: Unassigned
Organism: Bacillus atrophaeus ATCC 49822 2
6 reactions and 6 genes.

reaction | equation | compartment | EC | gene rule | PMID
OAADC: Oxaloacetate Decarboxylase | H+ + Oxaloacetate => CO2 + Pyruvate | cytosol | 1.1.1.38, 1.1.1.40, 4.1.1.-, 4.1.1.3 | BATR8222_RS04955 | -
r0318i: Propanoate:CoA ligase (AMP-forming) irreversible | ATP + H+ + Propionate => Propinol adenylate + Diphosphate | cytosol | - | BATR8222_RS18560 | -
r0220: Propinol Adenylate:Coa Ligase (AMP-Forming) Ec:6.2.1.17 Ec:6.2.1.1 | Propinol adenylate + CoA <=> AMP + H+ + Propanoyl-CoA | cytosol | 6.2.1.17 | BATR8222_RS18560 | -
r0339: ATP:(R)-Glycerate 3-Phosphotransferase Ec:2.7.1.31 | ATP + D-glycerate => 3-Phospho-D-glycerate + ADP + H+ | cytosol | 2.7.1.31 | BATR8222_RS12575 or WP_013390707.1 or BATR8222_RS14290 | -
r0422: Isocitrate:NADP+ Oxidoreductase (Decarboxylating) Ec:1.1.1.42 | Isocitrate + NADP+ <=> oxalatosuccinate(3-) + H+ + NADPH | cytosol | 1.1.1.42 | BATR8222_RS17760 | -
r0082: Oxalosuccinate:NADP+ Oxidoreductase (Decarboxylating) Ec:1.1.1.42 | oxalatosuccinate(3-) + H+ => 2-Oxoglutarate + CO2 | cytosol | 1.1.1.42 | BATR8222_RS17760 | -